AGORA2 Providencia stuartii FDAARGOS 87: Respiration
Organism: Providencia stuartii FDAARGOS 87
23 reactions and 15 genes.
Reactions are grouped by the subsystem they have in other AGORA2 strains.

reaction | equation | compartment | EC | gene rule | PMID
ATPS4pp: ATP synthase (four protons for one ATP), periplasmatic | ADP [cytoplasm] + 4 H+ [periplasm] + phosphate [cytoplasm] => ATP [cytoplasm] + H2O [cytoplasm] + 3 H+ [cytoplasm] | several | - | - | -
CYTBDpp: cytochrome oxidase bd (ubiquinol-8: 2 protons), periplasmatic | 2 H+ [cytoplasm] + 0.5 O2 [cytoplasm] + Ubiquinol-8 [cytoplasm] => H2O [cytoplasm] + 2 H+ [periplasm] + Ubiquinone-8 [cytoplasm] | several | - | - | -
FDH2pp: formate dehydrogenase (quinone-8: 2 protons), periplasmatic | Formate [cytoplasm] + 3 H+ [cytoplasm] + Ubiquinone-8 [cytoplasm] => CO2 [cytoplasm] + 2 H+ [periplasm] + Ubiquinol-8 [cytoplasm] | several | - | - | -
FDMO: FMNH2-dependent monooxygenase | Reduced FMN + Isethionic acid + O2 => FMN + glycolaldehyde + H2O + H+ + Sulfite | cytoplasm | 1.14.14.5 | Providencia_stuartii_FDAARGOS_87__.RAST.CDS.674 | -
FDMO2: FMNH2-dependent monooxygenase (methanesulfonate) | Reduced FMN + methanesulfonate + O2 => formaldehyde + FMN + H2O + H+ + Sulfite | cytoplasm | 1.14.14.34, 1.14.14.5, 1.14.14. | Providencia_stuartii_FDAARGOS_87__.RAST.CDS.674 | -
FDMO3: FMNH2-dependent monooxygenase (ethanesulfonate) | ethanesulfonate + Reduced FMN + O2 => Acetaldehyde + FMN + H2O + H+ + Sulfite | cytoplasm | - | Providencia_stuartii_FDAARGOS_87__.RAST.CDS.674 | -
FDMO4: FMNH2-dependent monooxygenase (butanesulfonate) | butanesulfonate + Reduced FMN + O2 => Butanal + FMN + H2O + H+ + Sulfite | cytoplasm | 1.14.14.5 | Providencia_stuartii_FDAARGOS_87__.RAST.CDS.674 | -
FDMO5: FMN-dependent monooxygenase (hexanesulfonate) | Reduced FMN + hexanesulfonate + O2 => FMN + H2O + H+ + hexanal + Sulfite | cytoplasm | - | Providencia_stuartii_FDAARGOS_87__.RAST.CDS.674 | -
FDMO6: FMNH2-dependent monooxygenase (sulfoacetate) | Reduced FMN + O2 + sulfoacetate => FMN + glyoxylate + H2O + H+ + Sulfite | cytoplasm | - | Providencia_stuartii_FDAARGOS_87__.RAST.CDS.674 | -
FRDOr: ferredoxin oxidoreductase | Reduced ferredoxin + NADP+ <=> Oxidized ferredoxin + H+ + NADPH | cytoplasm | 1.18.1.2 | Providencia_stuartii_FDAARGOS_87__.RAST.CDS.2648 | -
HYD1pp: hydrogenase (ubiquinone-8: 2 protons), periplasmatic | Hydrogen [cytoplasm] + 2 H+ [cytoplasm] + Ubiquinone-8 [cytoplasm] => 2 H+ [periplasm] + Ubiquinol-8 [cytoplasm] | several | - | - | -
NADH5: NADH dehydrogenase (ubiquinone-8 ) | H+ + NADH + Ubiquinone-8 => NAD+ + Ubiquinol-8 | cytoplasm | 1.6.5.3 | Providencia_stuartii_FDAARGOS_87__.RAST.CDS.687 | -
NADH6pp: NADH dehydrogenase (ubiquinone-8 & 3.5 protons), periplasmatic | 4.5 H+ [cytoplasm] + NADH [cytoplasm] + Ubiquinone-8 [cytoplasm] => 3.5 H+ [periplasm] + NAD+ [cytoplasm] + Ubiquinol-8 [cytoplasm] | several | - | - | -
NO3R1pp: Nitrate reductase (Ubiquinol-8), periplasmatic | 2 H+ [cytoplasm] + Nitrate [cytoplasm] + Ubiquinol-8 [cytoplasm] => H2O [cytoplasm] + 2 H+ [periplasm] + Nitrite [cytoplasm] + Ubiquinone-8 [cytoplasm] | several | - | - | -
NTRIR5: Cytochrome c nitrite reductase | 6 Ferricytochrome c + 2 H2O + Ammonium <=> 6 Ferrocytochrome C + 8 H+ + Nitrite | cytoplasm | 1.7.2.2 | Providencia_stuartii_FDAARGOS_87__.RAST.CDS.1285 or Providencia_stuartii_FDAARGOS_87__.RAST.CDS.1284 | -
CYTBD2pp: cytochrome oxidase bd (menaquinol-8: 2 protons), periplasmatic | 2 H+ [cytoplasm] + Menaquinol 8 [cytoplasm] + 0.5 O2 [cytoplasm] => H2O [cytoplasm] + 2 H+ [periplasm] + Menaquinone 8 [cytoplasm] | several | - | - | -
NADH10: NADH dehydrogenase (menaquinone-8 & 0 protons) | H+ + Menaquinone 8 + NADH => Menaquinol 8 + NAD+ | cytoplasm | 1.6.5.3 | Providencia_stuartii_FDAARGOS_87__.RAST.CDS.687 | -
DMSOR1: Dimethyl sulfoxide reductase (Menaquinol 8) | Dimethyl sulfoxide + Menaquinol 8 => Dimethyl sulfide + H2O + Menaquinone 8 | cytoplasm | 1.8.5.3 | (Providencia_stuartii_FDAARGOS_87__.RAST.CDS.3806 or Providencia_stuartii_FDAARGOS_87__.RAST.CDS.3014 or Providencia_stuartii_FDAARGOS_87__.RAST.CDS.769) and (Providencia_stuartii_FDAARGOS_87__.RAST.CDS.3013 or Providencia_stuartii_FDAARGOS_87__.RAST.CDS.768 or Providencia_stuartii_FDAARGOS_87__.RAST.CDS.3805 or Providencia_stuartii_FDAARGOS_87__.RAST.CDS.767) and (Providencia_stuartii_FDAARGOS_87__.RAST.CDS.3015 or Providencia_stuartii_FDAARGOS_87__.RAST.CDS.3807 or Providencia_stuartii_FDAARGOS_87__.RAST.CDS.770) | -
NO3R2pp: Nitrate reductase (Menaquinol-8), periplasmatic | 2 H+ [cytoplasm] + Menaquinol 8 [cytoplasm] + Nitrate [cytoplasm] => H2O [cytoplasm] + 2 H+ [periplasm] + Menaquinone 8 [cytoplasm] + Nitrite [cytoplasm] | several | - | - | -
TMAOR1: Trimethylamine N-oxide reductase (menaquinol 8) | H+ + Menaquinol 8 + Trimethylamine N-oxide => H2O + Menaquinone 8 + trimethylamine | cytoplasm | 1.6.6.9 | (Providencia_stuartii_FDAARGOS_87__.RAST.CDS.3014 or Providencia_stuartii_FDAARGOS_87__.RAST.CDS.769 or Providencia_stuartii_FDAARGOS_87__.RAST.CDS.3806) and (Providencia_stuartii_FDAARGOS_87__.RAST.CDS.3807 or Providencia_stuartii_FDAARGOS_87__.RAST.CDS.3015 or Providencia_stuartii_FDAARGOS_87__.RAST.CDS.770) and (Providencia_stuartii_FDAARGOS_87__.RAST.CDS.3805 or Providencia_stuartii_FDAARGOS_87__.RAST.CDS.768 or Providencia_stuartii_FDAARGOS_87__.RAST.CDS.3013 or Providencia_stuartii_FDAARGOS_87__.RAST.CDS.767) | -
DMSOR2: Dimethyl sulfoxide reductase (Demethylmenaquinol 8) | 2-Demethylmenaquinol 8 + Dimethyl sulfoxide => 2-Demethylmenaquinone 8 + Dimethyl sulfide + H2O | cytoplasm | 1.8.5.3 | (Providencia_stuartii_FDAARGOS_87__.RAST.CDS.3807 or Providencia_stuartii_FDAARGOS_87__.RAST.CDS.3015 or Providencia_stuartii_FDAARGOS_87__.RAST.CDS.770) and (Providencia_stuartii_FDAARGOS_87__.RAST.CDS.767 or Providencia_stuartii_FDAARGOS_87__.RAST.CDS.768 or Providencia_stuartii_FDAARGOS_87__.RAST.CDS.3013 or Providencia_stuartii_FDAARGOS_87__.RAST.CDS.3805) and (Providencia_stuartii_FDAARGOS_87__.RAST.CDS.3806 or Providencia_stuartii_FDAARGOS_87__.RAST.CDS.3014 or Providencia_stuartii_FDAARGOS_87__.RAST.CDS.769) | -
NADH9: NADH dehydrogenase (demethylmenaquinone-8 & 0 protons) | 2-Demethylmenaquinone 8 + H+ + NADH => 2-Demethylmenaquinol 8 + NAD+ | cytoplasm | 1.6.5.3 | Providencia_stuartii_FDAARGOS_87__.RAST.CDS.687 | -
TMAOR2: Trimethylamine N-oxide reductase (demethylmenaquinol 8) | 2-Demethylmenaquinol 8 + H+ + Trimethylamine N-oxide => 2-Demethylmenaquinone 8 + H2O + trimethylamine | cytoplasm | 1.6.6.9 | (Providencia_stuartii_FDAARGOS_87__.RAST.CDS.769 or Providencia_stuartii_FDAARGOS_87__.RAST.CDS.3014 or Providencia_stuartii_FDAARGOS_87__.RAST.CDS.3806) and (Providencia_stuartii_FDAARGOS_87__.RAST.CDS.3015 or Providencia_stuartii_FDAARGOS_87__.RAST.CDS.3807 or Providencia_stuartii_FDAARGOS_87__.RAST.CDS.770) and (Providencia_stuartii_FDAARGOS_87__.RAST.CDS.767 or Providencia_stuartii_FDAARGOS_87__.RAST.CDS.3805 or Providencia_stuartii_FDAARGOS_87__.RAST.CDS.768 or Providencia_stuartii_FDAARGOS_87__.RAST.CDS.3013) | -